Fatty acid desaturation (even-chain) in Homo sapiens
Subsystem of blankName (saracardoso/Metabolic_Models), a genome-scale metabolic model of Homo sapiens. It holds 12 reactions and 6 genes.

- H+ + myristoyl-CoA + NADPH + O2 -> (9E)-tetradecenoyl-CoA + 2 H2O + NADP+ in the cytosol. MAR02281 (EC 1.14.19.1), encoded by SCD or SCD5. Closed in the default model.
- H+ + myristoyl-CoA + NADPH + O2 -> (7Z)-tetradecenoyl-CoA + 2 H2O + NADP+ in the cytosol. MAR02282 (EC 1.14.19.1), encoded by SCD or SCD5. Closed in the default model.
- H+ + myristoyl-CoA + NADPH + O2 -> 5-tetradecenoyl-CoA + 2 H2O + NADP+ in the cytosol. MAR02284 (EC 1.14.19.1), encoded by SCD or SCD5. Closed in the default model.
- H+ + NADPH + O2 + palmitoyl-CoA -> 2 H2O + NADP+ + palmitoleoyl-CoA in the cytosol. MAR02286 (EC 1.14.19.1), encoded by SCD or SCD5. Closed in the default model.
- H+ + NADPH + O2 + palmitoyl-CoA -> 7-hexadecenoyl-CoA + 2 H2O + NADP+ in the cytosol. MAR02287 (EC 1.14.19.1), encoded by SCD or SCD5. Closed in the default model.
- H+ + NADPH + O2 + stearoyl-CoA -> (13Z)-octadecenoyl-CoA + 2 H2O + NADP+ in the cytosol. MAR02292 (EC 1.14.19.1), encoded by SCD or SCD5. Closed in the default model.
- H+ + NADPH + O2 + stearoyl-CoA -> cis-vaccenoyl-CoA + 2 H2O + NADP+ in the cytosol. MAR02293 (EC 1.14.19.1), encoded by SCD or SCD5. Closed in the default model.
- H+ + NADPH + O2 + stearoyl-CoA -> 2 H2O + NADP+ + oleoyl-CoA in the cytosol. MAR02294 (EC 1.14.19.1), encoded by SCD or SCD5 or FADS6. Closed in the default model.
- H+ + NADPH + O2 + oleoyl-CoA -> (6Z,9Z)-octadecadienoyl-CoA + 2 H2O + NADP+ in the cytosol. MAR02359 (EC 1.14.19.-), encoded by FADS2 or FADS1 or FADS3.
- H+ + NADPH + O2 + stearoyl-CoA -> (9E)-octadecenoyl-CoA + 2 H2O + NADP+ in the cytosol. MAR02295 (EC 1.14.19.1), encoded by SCD or SCD5. Closed in the default model.
- H+ + NADPH + O2 + stearoyl-CoA -> (7Z)-octadecenoyl-CoA + 2 H2O + NADP+ in the cytosol. MAR02296 (EC 1.14.19.1), encoded by SCD or SCD5.
- (8Z,11Z)-eicosadienoyl-CoA + H+ + NADPH + O2 -> (5Z,8Z,11Z)-eicosatrienoyl-CoA + 2 H2O + NADP+ in the cytosol. MAR02365 (EC 1.14.19.-), encoded by FADS2 or FADS1 or FADS3. Closed in the default model.